Fatty acid activation in Pseudomonas putida KT2440
Subsystem of m9-EX_T4hcinnm_e:4.04Context_Model (extrevaro/e-merlin), a genome-scale metabolic model of Pseudomonas putida KT2440. It holds 7 reactions and 2 genes.
The model file names no subsystems; reactions are grouped by the subsystem or pathway that their identifiers have in BiGG, VMH, KEGG or MetaCyc, so a group may be only a fragment of its pathway.

1. Fatty acid  CoA ligase  hexadecanoate (FACOAL160), EC 6.2.1.3
   ATP C10H12N5O13P3 + CoA + Hexadecanoate (n-C16:0) → AMP C10H12N5O7P + Palmitoyl-CoA (n-C16:0CoA) + Diphosphate  (cytosol)
   Genes: PP_4549 or PP_4550

2. Fatty acid  CoA ligase  hexadecenoate (FACOAL161)
   ATP C10H12N5O13P3 + CoA + Hexadecenoate (n-C16:1) → AMP C10H12N5O7P + Hexadecenoyl-CoA (n-C16:1CoA) + Diphosphate  (cytosol)
   Genes: PP_4549 or PP_4550

3. Fatty acid  CoA ligase  octadecanoate (FACOAL180), EC 6.2.1.3
   ATP C10H12N5O13P3 + CoA + Octadecanoate (n-C18:0) → AMP C10H12N5O7P + Diphosphate + Stearoyl-CoA (n-C18:0CoA)  (cytosol)
   Genes: PP_4549 or PP_4550

4. Fatty-acid--CoA ligase (FACOAL1812)
   ATP C10H12N5O13P3 + CoA + Vaccenic acid → AMP C10H12N5O7P + Diphosphate + Vaccenyl coenzyme A  (cytosol)
   Genes: PP_4549 or PP_4550

5. Fatty acid  CoA ligase  octadecenoate (FACOAL181)
   ATP C10H12N5O13P3 + CoA + Octadecenoate (n-C18:1) → AMP C10H12N5O7P + Octadecenoyl-CoA (n-C18:1CoA) + Diphosphate  (cytosol)
   Genes: PP_4549 or PP_4550

6. Linoleic acid:CoA ligase (AMP-forming) (FACOAL1821), EC 6.2.1.3
   ATP C10H12N5O13P3 + CoA + Linoleic acid (all cis C18:2) n-6 → AMP C10H12N5O7P + Linoleic coenzyme A + Diphosphate  (cytosol)
   Genes: PP_4549 or PP_4550

7. Fatty-acid--CoA ligase (octanoate) (FACOAL80), EC 6.2.1.3
   ATP C10H12N5O13P3 + CoA + Octanoate (n-C8:0) → AMP C10H12N5O7P + Octanoyl-CoA (n-C8:0CoA) + Diphosphate  (cytosol)
   Genes: PP_4549 or PP_4550